AGORA2 Helicobacter pylori Hp P 8b, a genome-scale metabolic model of Helicobacter pylori Hp P 8b: subsystems with one or two reactions
Reactions are grouped by the subsystem they have in other AGORA2 strains.

- 2-Chloro-cis,cis-muconate + H+ <-> Hydrochloric Acid + trans-4-Carboxymethylenebut-2-en-4-olide in the cytoplasm. 2-chloro-2,5-dihydro-5-oxofuran-2-acetate lyase (decyclizing), encoded by WP_001898029.1.
- 2-Chloro-2,5-dihydro-5-oxofuran-2-acetate <-> 3-Chloro-cis,cis-muconate + H+ in the cytoplasm. (2R)-2-chloro-2,5-dihydro-5-oxofuran-2-acetate lyase (ring-opening), encoded by WP_001898029.1.
Subsystem: Chlorocyclohexane and chlorobenzene degradation

- 2-Dehydro-3-deoxy-L-pentonate -> 2,5-Dioxopentanoate + H2O in the cytoplasm. 2-Dehydro-3-deoxy-L-arabinonate hydro-lyase (EC 4.2.1.43), encoded by AYS22_RS00605 or WP_000659848.1.
- L-gulono-1,4-lactone + H2O <-> L-gulonate + H+ in the cytoplasm. L-Gulono-1,4-lactone lactonohydrolase, encoded by WP_000173989.1.
Subsystem: Ascorbate and aldarate metabolism

- 2-Hydroxymuconate <-> 4-Oxalocrotonate in the cytoplasm. 4-oxalocrotonate tautomerase (EC 5.3.2.6), encoded by AYS22_RS04700.
Subsystem: Benzoate degradation

- 2-Oxoglutarate + H+ + NADH <-> 2-hydroxyglutarate + NAD+ in the cytoplasm. 2-hydroxyglutarate dehydrogenase (EC 1.1.99.2), encoded by WP_000285111.1.
Subsystem: Butanoate metabolism

- ATP + Dimethylallyl diphosphate + H+ <-> Isopentenyladenosine-5-triphosphate + Diphosphate in the cytoplasm. 2-Isopentenyl-diphosphate:ATP delta2-isopentenyltransferase, encoded by AYS22_RS06300 or WP_000636067.1.
- ADP + Dimethylallyl diphosphate + H+ <-> Isopnetenyladenosine-5-diphosphate + Diphosphate in the cytoplasm. 2-Isopentenyl-diphosphate:ADP delta2-isopentenyltransferase, encoded by WP_000636067.1 or AYS22_RS06300.
Subsystem: Zeatin biosynthesis

- 3-hydroxypropanoyl-CoA(4-) <-> H2O + acryloyl-CoA(4-) in the cytoplasm. 3-Hydroxypropionyl-CoA hydro-lyase, encoded by WP_001124031.1 or AYS22_RS05600.
Subsystem: Carbon fixation pathways in prokaryotes

- 4-hydroxybenzoate + H+ <-> CO2 + Phenol in the cytoplasm. 4 hydroxybenzoate carboxy lyase phenol forming, encoded by WP_000226218.1.
- Benzamide + H2O -> benzoate + Ammonium in the cytoplasm. Acylamide aminohydrolase (EC 3.5.1.4), encoded by AYS22_RS01855.
Subsystem: Aminobenzoate degradation

- Apigenin 7-O-beta-D-glucoside + UDP-apiose <-> Apigenin 7-O-[beta-D-apiosyl-(1->2)-beta-D-glucoside] + H+ + UDP in the cytoplasm. UDP-apiose:apigenin 7-O-beta-D-glucoside 2-O-beta-D-apiofuranosyltransferase, encoded by AYS22_RS01790.
Subsystem: Plant polysaccharide degradation

- Acetyl-CoA + cortisol <-> CoA + Hydrocortisone acetate in the cytoplasm. Acetyl-CoA:cortisol O-acetyltransferase, encoded by WP_000886345.1.
Subsystem: Steroid metabolism

- Adenine + 5-Phospho-alpha-D-ribose 1-diphosphate -> AMP + Diphosphate in the cytoplasm. Adenine Phosphoribosyltransferase (EC 2.4.2.7, 2.4.2.8), encoded by AYS22_RS02965 or WP_001006107.1.
- Guanine + 5-Phospho-alpha-D-ribose 1-diphosphate -> GMP + Diphosphate in the cytoplasm. Guanine Phosphoribosyltransferase (EC 2.4.2.22, 2.4.2.7, 2.4.2.8), encoded by AYS22_RS03775.
Subsystem: Nucleotide salvage pathway

- Biuret + H2O <-> Allophanate + Ammonium in the cytoplasm. biuret amidohydrolase, encoded by WP_001185848.1 or AYS22_RS04085.
- Biuret + H2O + H+ <-> CO2 + Ammonium + Urea in the cytoplasm. Biuret amidohydrolase, encoded by AYS22_RS04085 or WP_001185848.1.
Subsystem: Atrazine degradation

- Benzamide [extracellular] <-> Benzamide [periplasm]. Benzamide diffusion extracellular to periplasm, no gene assigned.
Subsystem: Transport, extracellular

- (3S)-Citryl-CoA <-> Acetyl-CoA + H+ + Oxaloacetate in the cytoplasm. (3S)-citryl-CoA oxaloacetate-lyase (acetyl-CoA-forming), encoded by AYS22_RS01850 or WP_000208836.1.
Subsystem: C5-branched dibasic acid metabolism

- 2 Ferrocytochrome C + Hydrogen peroxide + 2 H+ -> 2 Ferricytochrome c + 2 H2O in the cytoplasm. Cytochrome c peroxidase (EC 1.11.1.5), encoded by WP_001898013.1.
- H2O + Diphosphate -> H+ + 2 phosphate in the cytoplasm. Inorganic Diphosphatase (EC 3.6.1.1), encoded by WP_001047013.1 or AYS22_RS03210.
Subsystem: Oxidative phosphorylation

- (R)-5-Diphosphomevalonate + ATP -> ADP + CO2 + Isopentenyl diphosphate + phosphate in the cytoplasm. Diphosphomevalonate Decarboxylase, Cytosol, encoded by WP_001897816.1.
- Farnesyl diphosphate <-> alpha-Farnesene + Diphosphate in the cytoplasm. (2E,6E)-farnesyl-diphosphate diphosphate-lyase(alpha-farnesene-forming), encoded by AYS22_RS03420 or WP_001094005.1.
Subsystem: Squalene and cholesterol synthesis

- Glycodeoxycholic Acid + H2O -> deoxycholic acid + Glycine + H+ in the periplasm. Glycodeoxycholate hydrolysis by bile salt hydrolase (EC 3.5.1.24), periplasmatic, no gene assigned.
- H2O + Taurodeoxycholic acid -> deoxycholic acid + Taurine in the periplasm. Taurodeoxycholate hydrolysis by bile salt hydrolase (EC 3.5.1.24), periplasmatic, no gene assigned.
Subsystem: Bile acid metabolism

- L-Glutamyl-tRNA(Glu) + H+ + NADPH -> L-Glutamate 1-semialdehyde + NADP+ + tRNA (Glu) in the cytoplasm. glutamyl-tRNA reductase (EC 1.2.1.70), encoded by WP_000418339.1 or AYS22_RS01580.
- ATP + L-glutamate + tRNA (Glu) -> AMP + L-Glutamyl-tRNA(Glu) + Diphosphate in the cytoplasm. Glutamyl-tRNA synthetase (EC 6.1.1.17), encoded by AYS22_RS02630.
Subsystem: tRNA Charging

- glycolate + O2 -> glyoxylate + Hydrogen peroxide in the cytoplasm. Glycolate oxidase (EC 1.1.3.15), encoded by AYS22_RS02790.
- O2 + (S)-2-Hydroxy acid <-> 2-Oxocarboxylate + Hydrogen peroxide in the cytoplasm. (S)-2-Hydroxy-acid:oxygen 2-oxidoreductase, encoded by AYS22_RS02790.
Subsystem: Glyoxylate and dicarboxylate metabolism

- H2O + NAD+ + trans-Citral <-> Geranic acid + 2 H+ + NADH in the cytoplasm. geranial:NAD+ oxidoreductase, encoded by AYS22_RS06070 or WP_000860905.1.
Subsystem: Geraniol degradation

- H2O + sphingomyelin betaine -> choline phosphate(1-) + N-acylsphingosine + H+ in the cytoplasm. Sphingomyelin Phosphodiesterase (EC 3.1.4.12), encoded by WP_001228610.1 or AYS22_RS00925.
Subsystem: Sphingolipid metabolism

- H2O + selenomethionine <-> 2-Oxobutanoate + Methaneselenol + Ammonium in the cytoplasm. Cystathionine Gamma-Lyase (EC 4.4.1.1), encoded by 992105.3.205.peg.
- Selenohomocysteine + L-serine -> H2O + Selenocystathionine in the cytoplasm. Selanocystathionine Beta-Synthase (EC 4.2.1.22), encoded by AYS22_RS00940.
Subsystem: Selenoamino acid metabolism

- H2O + Indole-3-acetamide -> indole-3-acetate + Ammonium in the cytoplasm. iad[c] amidohydrolase (EC 3.5.1.4), encoded by AYS22_RS01855.
- 4-Imidazolone-5-propanoate + H2O -> N-Formimidoyl-L-glutamate + H+ in the cytoplasm. Imidazolonepropionase (EC 3.5.2.7), encoded by AYS22_RS07055 or WP_000604467.1.
Subsystem: Histidine metabolism

- L-cysteate(1-) + H+ -> CO2 + Taurine in the cytoplasm. 3-Sulfoalanine Carboxy-Lyase (EC 4.1.1.15, 4.1.1.29), encoded by WP_001158543.1 or AYS22_RS05240.
- L-arginine + Taurine <-> Ornithine + Taurocyamine in the cytoplasm. L-arginine:taurine amidinotransferase, encoded by AYS22_RS07280 or WP_001155120.1.
Subsystem: Taurine and hypotaurine metabolism

- Protein serine <-> [Protein]-D-serine in the cytoplasm. [Protein]-L-serine epimerase, encoded by WP_000690347.1 or AYS22_RS02855.
- ATP + Protein histidine -> ADP + H+ + Protein N-pros-phosphohistidine in the cytoplasm. ATP:protein-L-histidine N(pi)-phosphotransferase, encoded by AYS22_RS04610 or WP_000404824.1.
Subsystem: Histone phosphorylation

- cis-2-Methyl-5-isopropylhexa-2,5-dienal + H2O + NAD+ <-> cis-2-Methyl-5-isopropylhexa-2,5-dienoic acid + 2 H+ + NADH in the cytoplasm. cis-2-Methyl-5-isopropylhexa-2,5-dienal dehydrogenase, encoded by WP_000860905.1 or AYS22_RS06070.
- H2O + NAD+ + trans-2-Methyl-5-isopropylhexa-2,5-dienal <-> 2 H+ + NADH + trans-2-Methyl-5-isopropylhexa-2,5-dienoic acid in the cytoplasm. trans-2-Methyl-5-isopropylhexa-2,5-dienal dehydrogenase, encoded by WP_000860905.1 or AYS22_RS06070.
Subsystem: Limonene and pinene degradation

- 2-Methylnaphthalene + Fumarate -> Naphthyl-2-methyl-succinic acid in the cytoplasm. Spore photoproduct lyase (EC 4.1.99.-), encoded by WP_000603417.1.
Subsystem: Naphthalene degradation

- (Z)-Phenylacetaldehyde oxime <-> Benzyl cyanide + H2O in the cytoplasm. (Z)-phenylacetaldehyde-oxime hydro-lyase, encoded by WP_000917954.1 or AYS22_RS04780.
Subsystem: Cyanoamino acid metabolism

- 2 Sucrose <-> 1F-beta-D-Fructosylsucrose + D-glucose in the cytoplasm. Sucrose:sucrose 1F-beta-D-fructosyltransferase, encoded by WP_000559413.1.
Subsystem: Starch and sucrose metabolism

- S-Adenosyl-L-methionine + Phospholipid olefinic fatty acid <-> S-Adenosyl-L-homocysteine + H+ + Phospholipid methylene fatty acid in the cytoplasm. S-Adenosyl-L-methionine:unsaturated-phospholipid methyltransferase, encoded by AYS22_RS07340.
Subsystem: Isoquinoline alkaloid biosynthesis

- H2O + Peptide-L-methionine + Oxidized thioredoxin <-> Peptide-L-methionine (R)-S-oxide + Reduced thioredoxin in the cytoplasm. Peptide-methionine thioredoxin-disulfide S-oxidoreductase, encoded by AYS22_RS01505 or WP_000866570.1.
Subsystem: Others

- Isocitrate + NADP+ <-> oxalatosuccinate(3-) + H+ + NADPH in the cytoplasm. Isocitrate:NADP+ Oxidoreductase (Decarboxylating) Ec:1.1.1.42, encoded by AYS22_RS00525.
- oxalatosuccinate(3-) + H+ -> 2-Oxoglutarate + CO2 in the cytoplasm. Oxalosuccinate:NADP+ Oxidoreductase (Decarboxylating) Ec:1.1.1.42, encoded by AYS22_RS00525.
Subsystem: Unassigned

- N-[(R)-pantothenoyl]-L-cysteinate + ATP <-> N-((R)-4-Phosphopantothenoyl)-L-cysteine + ADP + H+ in the cytoplasm. ATP:Pantothenate 4-Phosphotransferase (EC 2.7.1.33), encoded by WP_061447335.1.
Subsystem: CoA catabolism

- NAD+ + 5beta-cholestane-3alpha,7alpha,26-triol <-> H+ + NADH + 3alpha,7alpha-dihydroxy-5beta-cholestan-26-al in the cytoplasm. Alcohol Dehydrogenase Bile Acid Biosynthesis, encoded by AYS22_RS07045 or AYS22_RS05620.
Subsystem: Bile acid synthesis